BiGGr 562_50637: Transport, Inner Membrane (part 3 of 3)
Organism: Escherichia coli (genome 562.50637)
365 reactions and 282 genes.
The model file names no subsystems; reactions are grouped by the subsystem or pathway that their identifiers have in BiGG, VMH, KEGG or MetaCyc, so a group may be only a fragment of its pathway.

- propanal [cytosol] <-> propanal [periplasm]. propanal transport via channel (periplasm), no gene assigned.
- alpha-D-glucosamine 6-phosphate(1-) [periplasm] + 2 phosphate [cytosol] -> alpha-D-glucosamine 6-phosphate(1-) [cytosol] + 2 phosphate [periplasm]. D-Glucosamine 6-phosphate transport via phosphate antiport (periplasm), encoded by BPFPEAIK_00753.
- Phosphatidylethanolamine (ditetradec-7-enoyl, n-C14:1) [cytosol] + ATP(4-) [cytosol] + H2O [cytosol] -> Phosphatidylethanolamine (ditetradec-7-enoyl, n-C14:1) [periplasm] + ADP(3-) [cytosol] + hydron [cytosol] + phosphate [cytosol]. Phosphatidylethanolamine transport via ABC system (n-C14:1, periplasm), encoded by BPFPEAIK_03158.
- ATP(4-) [cytosol] + H2O [cytosol] + 1,2-dihexadecanoyl-sn-glycero-3-phosphoethanolamine zwitterion [cytosol] -> ADP(3-) [cytosol] + hydron [cytosol] + 1,2-dihexadecanoyl-sn-glycero-3-phosphoethanolamine zwitterion [periplasm] + phosphate [cytosol]. phosphatidylethanolamine transport via ABC system (n-C16:0, periplasm), encoded by BPFPEAIK_03158.
- Phosphatidylethanolamine (dihexadec-9enoyl, n-C16:1) [cytosol] + ATP(4-) [cytosol] + H2O [cytosol] -> Phosphatidylethanolamine (dihexadec-9enoyl, n-C16:1) [periplasm] + ADP(3-) [cytosol] + hydron [cytosol] + phosphate [cytosol]. Phosphatidylethanolamine transport via ABC system (n-C16:1, periplasm), encoded by BPFPEAIK_03158.
- Phosphatidylglycerol (ditetradecanoyl, n-C14:0) [cytosol] + ATP(4-) [cytosol] + H2O [cytosol] -> Phosphatidylglycerol (ditetradecanoyl, n-C14:0) [periplasm] + ADP(3-) [cytosol] + hydron [cytosol] + phosphate [cytosol]. Phosphatidylglycerol transport via ABC system (n-C14:0, periplasm), encoded by BPFPEAIK_03158.
- Phosphatidylglycerol (ditetradec-7-enoyl, n-C14:1) [cytosol] + ATP(4-) [cytosol] + H2O [cytosol] -> Phosphatidylglycerol (ditetradec-7-enoyl, n-C14:1) [periplasm] + ADP(3-) [cytosol] + hydron [cytosol] + phosphate [cytosol]. Phosphatidylglycerol transport via ABC system (n-C14:1, periplasm), encoded by BPFPEAIK_03158.
- 1,2 ditetradecanoylglycerol [periplasm] -> 1,2 ditetradecanoylglycerol [cytosol]. 1,2 diacylglycerol transport via flipping (periplasm to cytoplasm, n-C14:0), no gene assigned.
- Phosphatidylglycerol (dioctadecanoyl, n-C18:0) [cytosol] + ATP(4-) [cytosol] + H2O [cytosol] -> Phosphatidylglycerol (dioctadecanoyl, n-C18:0) [periplasm] + ADP(3-) [cytosol] + hydron [cytosol] + phosphate [cytosol]. Phosphatidylglycerol transport via ABC system (n-C18:0, periplasm), encoded by BPFPEAIK_03158.
- 1,2-dipalmitoyl-sn-glycerol [periplasm] -> 1,2-dipalmitoyl-sn-glycerol [cytosol]. 1,2 diacylglycerol transport via flipping (periplasm to cytoplasm, n-C16:0), no gene assigned.
- Phosphatidylglycerol (dioctadec-11-enoyl, n-C18:1) [cytosol] + ATP(4-) [cytosol] + H2O [cytosol] -> Phosphatidylglycerol (dioctadec-11-enoyl, n-C18:1) [periplasm] + ADP(3-) [cytosol] + hydron [cytosol] + phosphate [cytosol]. Phosphatidylglycerol transport via ABC system (n-C18:1, periplasm), encoded by BPFPEAIK_03158.
- Phosphatidylglycerophosphate (ditetradec-7-enoyl, n-C14:1) [cytosol] + ATP(4-) [cytosol] + H2O [cytosol] -> Phosphatidylglycerophosphate (ditetradec-7-enoyl, n-C14:1) [periplasm] + ADP(3-) [cytosol] + hydron [cytosol] + phosphate [cytosol]. Phosphatidylglycerophosphate transport via ABC system (n-C14:1, periplasm), encoded by BPFPEAIK_03158.
- Phosphatidylglycerophosphate (dihexadecanoyl, n-C16:0) [cytosol] + ATP(4-) [cytosol] + H2O [cytosol] -> Phosphatidylglycerophosphate (dihexadecanoyl, n-C16:0) [periplasm] + ADP(3-) [cytosol] + hydron [cytosol] + phosphate [cytosol]. Phosphatidylglycerophosphate transport via ABC system (n-C16:0, periplasm), encoded by BPFPEAIK_03158.
- 1,2-dioctadecanoyl-sn-glycerol [periplasm] -> 1,2-dioctadecanoyl-sn-glycerol [cytosol]. 1,2 diacylglycerol transport via flipping (periplasm to cytoplasm, n-C18:0), no gene assigned.
- Phosphatidylglycerophosphate (dioctadecanoyl, n-C18:0) [cytosol] + ATP(4-) [cytosol] + H2O [cytosol] -> Phosphatidylglycerophosphate (dioctadecanoyl, n-C18:0) [periplasm] + ADP(3-) [cytosol] + hydron [cytosol] + phosphate [cytosol]. Phosphatidylglycerophosphate transport via ABC system (n-C18:0, periplasm), encoded by BPFPEAIK_03158.
- ATP(4-) [cytosol] + H2O [cytosol] + 1,2-dimyrsitoylphosphatidate(2-) [cytosol] -> ADP(3-) [cytosol] + hydron [cytosol] + 1,2-dimyrsitoylphosphatidate(2-) [periplasm] + phosphate [cytosol]. phosphatidate transport via ABC system (n-C14:0, periplasm), encoded by BPFPEAIK_03158.
- 1,2-dilauroyl-sn-glycerol [periplasm] -> 1,2-dilauroyl-sn-glycerol [cytosol]. 1,2 diacylglycerol transport via flipping (periplasm to cytoplasm, n-C12:0), no gene assigned.
- Phosphatidylglycerol (didodecanoyl, n-C12:0) [cytosol] + ATP(4-) [cytosol] + H2O [cytosol] -> Phosphatidylglycerol (didodecanoyl, n-C12:0) [periplasm] + ADP(3-) [cytosol] + hydron [cytosol] + phosphate [cytosol]. Phosphatidylglycerol transport via ABC system (n-C12:0, periplasm), encoded by BPFPEAIK_03158.
- Phosphatidylethanolamine (ditetradecanoyl, n-C14:0) [cytosol] + ATP(4-) [cytosol] + H2O [cytosol] -> Phosphatidylethanolamine (ditetradecanoyl, n-C14:0) [periplasm] + ADP(3-) [cytosol] + hydron [cytosol] + phosphate [cytosol]. Phosphatidylethanolamine transport via ABC system (n-C14:0, periplasm), encoded by BPFPEAIK_03158.
- PE(0:0/14:0) [periplasm] -> PE(0:0/14:0) [cytosol]. 2-Acyl-sn-glycero-3-phosphoethanolamine (n-C14:0) transporter via facilitated diffusion (periplasm), encoded by BPFPEAIK_06103.
- 2-hexadecanoyl-sn-glycero-3-phosphoethanolamine zwitterion [periplasm] -> 2-hexadecanoyl-sn-glycero-3-phosphoethanolamine zwitterion [cytosol]. 2-Acyl-sn-glycero-3-phosphoethanolamine (n-C16:0) transporter via facilitated diffusion (periplasm), encoded by BPFPEAIK_06103.
- 2-octadecanoyl-sn-glycero-3-phosphoethanolamine [periplasm] -> 2-octadecanoyl-sn-glycero-3-phosphoethanolamine [cytosol]. 2-Acyl-sn-glycero-3-phosphoethanolamine (n-C18:0) transporter via facilitated diffusion (periplasm), encoded by BPFPEAIK_06103.
- 2-Acyl-sn-glycero-3-phosphoethanolamine (n-C14:1) [periplasm] -> 2-Acyl-sn-glycero-3-phosphoethanolamine (n-C14:1) [cytosol]. 2-Acyl-sn-glycero-3-phosphoethanolamine (n-C14:1) transporter via facilitated diffusion (periplasm), encoded by BPFPEAIK_06103.
- 2-Acyl-sn-glycero-3-phosphoethanolamine (n-C16:1) [periplasm] -> 2-Acyl-sn-glycero-3-phosphoethanolamine (n-C16:1) [cytosol]. 2-Acyl-sn-glycero-3-phosphoethanolamine (n-C16:1) transporter via facilitated diffusion (periplasm), encoded by BPFPEAIK_06103.
- 2-hexadec-9-enoyl-sn-glycerol 3-phosphate [periplasm] -> 2-hexadec-9-enoyl-sn-glycerol 3-phosphate [cytosol]. 2-Acyl-sn-glycero-3-phosphatidate (n-C16:1) transporter via facilitated diffusion (periplasm), encoded by BPFPEAIK_06103.
- 2-octadec-11-enoyl-sn-glycerol 3-phosphate [periplasm] -> 2-octadec-11-enoyl-sn-glycerol 3-phosphate [cytosol]. 2-Acyl-sn-glycero-3-phosphatidate (n-C18:1) transporter via facilitated diffusion (periplasm), encoded by BPFPEAIK_06103.
- 2-Acyl-sn-glycero-3-phosphoglycerol (n-C12:0) [periplasm] -> 2-Acyl-sn-glycero-3-phosphoglycerol (n-C12:0) [cytosol]. 2-Acyl-sn-glycero-3-phosphoglycerol (n-C12:0) transporter via facilitated diffusion (periplasm), encoded by BPFPEAIK_06103.
- 1,2-ditetradec-7-enoyl-sn-glycerol 3-phosphate [cytosol] + ATP(4-) [cytosol] + H2O [cytosol] -> 1,2-ditetradec-7-enoyl-sn-glycerol 3-phosphate [periplasm] + ADP(3-) [cytosol] + hydron [cytosol] + phosphate [cytosol]. Phosphatidate transport via ABC system (n-C14:1, periplasm), encoded by BPFPEAIK_03158.
- 1,2-dihexadec-9-enoyl-sn-glycerol 3-phosphate [cytosol] + ATP(4-) [cytosol] + H2O [cytosol] -> 1,2-dihexadec-9-enoyl-sn-glycerol 3-phosphate [periplasm] + ADP(3-) [cytosol] + hydron [cytosol] + phosphate [cytosol]. Phosphatidate transport via ABC system (n-C16:1, periplasm), encoded by BPFPEAIK_03158.
- 1,2-dioctadecanoyl-sn-glycerol 3-phosphate [cytosol] + ATP(4-) [cytosol] + H2O [cytosol] -> 1,2-dioctadecanoyl-sn-glycerol 3-phosphate [periplasm] + ADP(3-) [cytosol] + hydron [cytosol] + phosphate [cytosol]. Phosphatidate transport via ABC system (n-C18:0, periplasm), encoded by BPFPEAIK_03158.
- Phosphatidylethanolamine (didodecanoyl, n-C12:0) [cytosol] + ATP(4-) [cytosol] + H2O [cytosol] -> Phosphatidylethanolamine (didodecanoyl, n-C12:0) [periplasm] + ADP(3-) [cytosol] + hydron [cytosol] + phosphate [cytosol]. Phosphatidylethanolamine transport via ABC system (n-C12:0, periplasm), encoded by BPFPEAIK_03158.
- ATP(4-) [cytosol] + H2O [cytosol] + 1,2-distearoylphosphatidylethanolamine zwitterion [cytosol] -> ADP(3-) [cytosol] + hydron [cytosol] + 1,2-distearoylphosphatidylethanolamine zwitterion [periplasm] + phosphate [cytosol]. phosphatidylethanolamine transport via ABC system (n-C18:0, periplasm), encoded by BPFPEAIK_03158.
- Protein disulfide isomerase II (oxidized) [periplasm] + Fused thiol:disulfide interchange protein (reduced) [cytosol] -> Protein disulfide isomerase II (reduced) [periplasm] + Fused thiol:disulfide interchange protein (oxidized) [cytosol]. Thiol:disulfide reductase (DsbC), encoded by BPFPEAIK_06198 and BPFPEAIK_01509.
- ATP(4-) [cytosol] + L-cysteinylglycine zwitterion [periplasm] + H2O [cytosol] -> ADP(3-) [cytosol] + L-cysteinylglycine zwitterion [cytosol] + hydron [cytosol] + phosphate [cytosol]. L-Cysteinylglycine (Cys-Gly) transport via ABC system (periplasm), encoded by BPFPEAIK_00543 and BPFPEAIK_00540 and BPFPEAIK_00541 and BPFPEAIK_00536 and BPFPEAIK_00538.
- 2-Acyl-sn-glycero-3-phosphoethanolamine (n-C18:1) [periplasm] -> 2-Acyl-sn-glycero-3-phosphoethanolamine (n-C18:1) [cytosol]. 2-Acyl-sn-glycero-3-phosphoethanolamine (n-C18:1) transporter via facilitated diffusion (periplasm), encoded by BPFPEAIK_06103.
- 2-tetradecanoyl-sn-glycerol 3-phosphate [periplasm] -> 2-tetradecanoyl-sn-glycerol 3-phosphate [cytosol]. 2-Acyl-sn-glycero-3-phosphatidate (n-C14:0) transporter via facilitated diffusion (periplasm), encoded by BPFPEAIK_06103.
- 2-hexadecanoyl-sn-glycerol 3-phosphate [periplasm] -> 2-hexadecanoyl-sn-glycerol 3-phosphate [cytosol]. 2-Acyl-sn-glycero-3-phosphatidate (n-C16:0) transporter via facilitated diffusion (periplasm), encoded by BPFPEAIK_06103.
- 2-octadecanoyl-sn-glycerol 3-phosphate [periplasm] -> 2-octadecanoyl-sn-glycerol 3-phosphate [cytosol]. 2-Acyl-sn-glycero-3-phosphatidate (n-C18:0) transporter via facilitated diffusion (periplasm), encoded by BPFPEAIK_06103.
- 2-tetradec-7-enoyl-sn-glycerol 3-phosphate [periplasm] -> 2-tetradec-7-enoyl-sn-glycerol 3-phosphate [cytosol]. 2-Acyl-sn-glycero-3-phosphatidate (n-C14:1) transporter via facilitated diffusion (periplasm), encoded by BPFPEAIK_06103.
- Phosphatidylethanolamine (dioctadec-11-enoyl, n-C18:1) [cytosol] + ATP(4-) [cytosol] + H2O [cytosol] -> Phosphatidylethanolamine (dioctadec-11-enoyl, n-C18:1) [periplasm] + ADP(3-) [cytosol] + hydron [cytosol] + phosphate [cytosol]. Phosphatidylethanolamine transport via ABC system (n-C18:1, periplasm), encoded by BPFPEAIK_03158.
- 1,2-di-palmitoleoyl-2-sn-glycerol [periplasm] -> 1,2-di-palmitoleoyl-2-sn-glycerol [cytosol]. 1,2 diacylglycerol transport via flipping (periplasm to cytoplasm, n-C16:1), no gene assigned.
- 1,2-di-[(11Z)-octadecenoyl]glycerol [periplasm] -> 1,2-di-[(11Z)-octadecenoyl]glycerol [cytosol]. 1,2 diacylglycerol transport via flipping (periplasm to cytoplasm, n-C18:1), no gene assigned.
- Fused thiol:disulfide interchange protein (reduced) [cytosol] + Periplasmic disulfide isomerase/thiol-disulphide oxidase (oxidized) [periplasm] -> Fused thiol:disulfide interchange protein (oxidized) [cytosol] + Periplasmic disulfide isomerase/thiol-disulphide oxidase (reduced) [periplasm]. Thiol:disulfide reductase (DsbG), encoded by BPFPEAIK_02697 and BPFPEAIK_01509.
- sodium(1+) [periplasm] + propionate [periplasm] -> sodium(1+) [cytosol] + propionate [cytosol]. Na+/Propionate symporter (periplasm), encoded by BPFPEAIK_03322.
- D-xylonate [periplasm] <-> D-xylonate [cytosol]. D-xylonate reversible tranposrt (periplasm), no gene assigned.
- 2-deoxy-D-glucopyranose [periplasm] + phosphonatoenolpyruvate [cytosol] -> 2-deoxy-D-glucopyranose 6-phosphate(2-) [cytosol] + pyruvate [cytosol]. 2-Deoxy-D-glucose transport via PEP:Pyr PTS (periplasm), encoded by BPFPEAIK_05411 and BPFPEAIK_04551 and BPFPEAIK_04553 and BPFPEAIK_05413 and BPFPEAIK_04552.
- hydroquinone O-beta-D-glucopyranoside [periplasm] + phosphonatoenolpyruvate [cytosol] -> arbutin 6-phosphate(2-) [cytosol] + pyruvate [cytosol]. arbutin transport via PEP:Pyr PTS (periplasm), encoded by (BPFPEAIK_00829 and BPFPEAIK_05413 and BPFPEAIK_05411) or (BPFPEAIK_05923 and BPFPEAIK_05413 and BPFPEAIK_05411).
- pyridoxal [periplasm] -> pyridoxal [cytosol]. pyridoxal import, no gene assigned.
- 2,3-diketogulonate [periplasm] + sodium(1+) [periplasm] -> 2,3-diketogulonate [cytosol] + sodium(1+) [cytosol]. Na+/ 2,3-Dioxo-L-gulonate symport (periplasm), encoded by BPFPEAIK_00594 and BPFPEAIK_00597 and BPFPEAIK_00596.
- pyridoxine [periplasm] -> pyridoxine [cytosol]. pyridoxine import, no gene assigned.
- pyridoxaminium(1+) [periplasm] -> pyridoxaminium(1+) [cytosol]. pyridoxamine import, no gene assigned.
- N,N'-diacetylchitobiose [periplasm] + phosphonatoenolpyruvate [cytosol] -> diacetylchitobiose-6'-phosphate(2-) [cytosol] + pyruvate [cytosol]. chitobiose transport via PEP:Pyr PTS (periplasm), encoded by (BPFPEAIK_04446 and BPFPEAIK_04444 and BPFPEAIK_04443) and BPFPEAIK_05411 and BPFPEAIK_05413.
- fluoride [cytosol] -> fluoride [periplasm]. F- efflux transport, encoded by BPFPEAIK_02726.
- 3-sulfopropanediol(1-) [cytosol] -> 3-sulfopropanediol(1-) [periplasm]. 2,3-dihydroxypropane 1-sulfonate transporter, encoded by BPFPEAIK_01066.
- 6-sulfo-alpha-D-quinovose(1-) [periplasm] -> 6-sulfo-alpha-D-quinovose(1-) [cytosol]. sulfoquinovose transporter, encoded by BPFPEAIK_01065.
- (-)-quinic acid [periplasm] <-> (-)-quinic acid [cytosol]. Quinate transport (periplasm), no gene assigned.
- ATP(4-) [cytosol] + glycerol 2-phosphate(2-) [periplasm] + H2O [cytosol] -> ADP(3-) [cytosol] + glycerol 2-phosphate(2-) [cytosol] + hydron [cytosol] + phosphate [cytosol]. sn-Glycerol 2-phosphate transport via ABC system (periplasm), encoded by BPFPEAIK_00400 and BPFPEAIK_00404 and BPFPEAIK_00402 and BPFPEAIK_00403.
- L-cystine [cytosol] -> L-cystine [periplasm]. cystine efflux transport, encoded by BPFPEAIK_01203.
- FAD [cytosol] -> FAD [periplasm]. FAD transporter, periplasm, encoded by BPFPEAIK_04775.
- Poly-?-1,6-N-acetyl-D-glucosamine [cytosol] -> Poly-?-1,6-N-acetyl-D-glucosamine [periplasm]. Transport of poly-?-1,6-N-acetyl-D-glucosamine (poly-?-1,6-N-acetyl-D-glucosamine synthase), encoded by BPFPEAIK_03331 and BPFPEAIK_03332.
- pseudouridine [periplasm] -> pseudouridine [cytosol]. pseudouridine transport via permease, encoded by BPFPEAIK_05055.
- methane [cytosol] -> methane [periplasm]. Methane Transport(periplasm), no gene assigned.
- FMN [cytosol] -> FMN [periplasm]. FMN transporter, periplasm, encoded by BPFPEAIK_04775.
- copper(1+) [cytosol] -> copper(1+) [periplasm]. copper transport out via permease (no H+), encoded by BPFPEAIK_00191 or BPFPEAIK_02507 or BPFPEAIK_03895 or BPFPEAIK_02647 or BPFPEAIK_01541 or BPFPEAIK_06244 or BPFPEAIK_02989.
- CO2 [periplasm] <-> CO2 [cytosol]. CO2 transporter via diffusion (periplasm), spontaneous (no gene).
- acetaldehyde [periplasm] <-> acetaldehyde [cytosol]. acetaldehyde reversible transport (periplasm), spontaneous (no gene).
- formaldehyde [periplasm] <-> formaldehyde [cytosol]. formaldehyde transport via diffusion (periplasm), spontaneous (no gene).
- hydrogen sulfide [cytosol] -> hydrogen sulfide [periplasm]. h2s transport (periplasm), spontaneous (no gene).
- dihydrogen [periplasm] <-> dihydrogen [cytosol]. hydrogen transport diffusion (periplasm), spontaneous (no gene).
- methanol [periplasm] <-> methanol [cytosol]. Methanol reversible transport via diffusion (periplasm), spontaneous (no gene).
- ethanol [periplasm] <-> ethanol [cytosol]. ethanol reversible transport via diffusion (periplasm), spontaneous (no gene).
- dimethyl sulfoxide [periplasm] <-> dimethyl sulfoxide [cytosol]. Dimethyl sulfoxide transport via diffusion (periplasm), spontaneous (no gene).
- aldehydo-D-allose [periplasm] + ATP(4-) [cytosol] + H2O [cytosol] -> ADP(3-) [cytosol] + aldehydo-D-allose [cytosol] + hydron [cytosol] + phosphate [cytosol]. D-allose transport via ABC system (periplasm), encoded by GAP.
- galactitol [periplasm] + phosphonatoenolpyruvate [cytosol] -> galactitol 1-phosphate(2-) [cytosol] + pyruvate [cytosol]. Galactitol transport via PEP:Pyr PTS (periplasm), encoded by GAP.
- ATP(4-) [cytosol] + H2O [cytosol] + methylphosphonate(1-) [periplasm] -> ADP(3-) [cytosol] + hydron [cytosol] + methylphosphonate(1-) [cytosol] + phosphate [cytosol]. methylpshophonic acid abc transporter, encoded by GAP.
- ATP(4-) [cytosol] + H2O [cytosol] + L-valine zwitterion [periplasm] -> ADP(3-) [cytosol] + hydron [cytosol] + phosphate [cytosol] + L-valine zwitterion [cytosol]. L-valine transport via ABC system (periplasm), encoded by BPFPEAIK_00412 and BPFPEAIK_00409 and BPFPEAIK_00416 and BPFPEAIK_00408 and BPFPEAIK_00406.
- hydron [periplasm] + L-valine zwitterion [cytosol] -> hydron [cytosol] + L-valine zwitterion [periplasm]. L-valine transport out via proton antiport (periplasm), encoded by (BPFPEAIK_05880 and BPFPEAIK_05879) or BPFPEAIK_01517.
- hydron [periplasm] + L-valine zwitterion [periplasm] -> hydron [cytosol] + L-valine zwitterion [cytosol]. L-valine reversible transport via proton symport (periplasm), encoded by BPFPEAIK_02411.
- L-alanine [periplasm] + ATP(4-) [cytosol] + H2O [cytosol] -> ADP(3-) [cytosol] + L-alanine [cytosol] + hydron [cytosol] + phosphate [cytosol]. L-alanine transport via ABC system (periplasm), encoded by BPFPEAIK_00406 and BPFPEAIK_00409 and BPFPEAIK_00408 and BPFPEAIK_00416 and BPFPEAIK_00412.
- L-alanine [cytosol] -> L-alanine [periplasm]. L-alanine export via facilited diffusion, encoded by BPFPEAIK_05867.
- L-alanine [periplasm] + sodium(1+) [periplasm] -> L-alanine [cytosol] + sodium(1+) [cytosol]. L-alanine transport in via sodium symport (periplasm), encoded by BPFPEAIK_01879.
- L-alanine [periplasm] + hydron [periplasm] -> L-alanine [cytosol] + hydron [cytosol]. L-alanine transport in via proton symport (periplasm), encoded by BPFPEAIK_01624 or BPFPEAIK_01498.
- ATP(4-) [cytosol] + L-cysteine zwitterion [periplasm] + H2O [cytosol] -> ADP(3-) [cytosol] + L-cysteine zwitterion [cytosol] + hydron [cytosol] + phosphate [cytosol]. L-cysteine uptake via ABC system (periplasm) (EC 3.6.3.21), encoded by BPFPEAIK_04693 and BPFPEAIK_04695 and BPFPEAIK_04692.
- ATP(4-) [cytosol] + L-cysteine zwitterion [cytosol] + H2O [cytosol] -> ADP(3-) [cytosol] + L-cysteine zwitterion [periplasm] + hydron [cytosol] + phosphate [cytosol]. L-cysteine export via ABC system (cytoplasm to periplasm) (EC 3.6.3.21), encoded by BPFPEAIK_03114 and BPFPEAIK_03112.
- L-cysteine zwitterion [cytosol] -> L-cysteine zwitterion [periplasm]. L-cysteine export via facilitated transport, encoded by BPFPEAIK_05647 or BPFPEAIK_04196.
- ATP(4-) [cytosol] + H2O [cytosol] + L-leucine zwitterion [periplasm] -> ADP(3-) [cytosol] + hydron [cytosol] + L-leucine zwitterion [cytosol] + phosphate [cytosol]. L-leucine transport via ABC system (periplasm), encoded by (BPFPEAIK_00408 and BPFPEAIK_00416 and BPFPEAIK_00412 and BPFPEAIK_00406 and BPFPEAIK_00409) or (BPFPEAIK_00413 and BPFPEAIK_00409 and BPFPEAIK_00408 and BPFPEAIK_00412 and BPFPEAIK_00406).
- hydron [periplasm] + L-leucine zwitterion [cytosol] -> hydron [cytosol] + L-leucine zwitterion [periplasm]. L-leucine transport out via proton antiport (periplasm), encoded by BPFPEAIK_04523 or BPFPEAIK_01517.
- hydron [periplasm] + L-leucine zwitterion [periplasm] -> hydron [cytosol] + L-leucine zwitterion [cytosol]. L-leucine reversible transport via proton symport (periplasm), encoded by BPFPEAIK_02411.
- ATP(4-) [cytosol] + H2O [cytosol] + L-methionine [periplasm] -> ADP(3-) [cytosol] + hydron [cytosol] + L-methionine [cytosol] + phosphate [cytosol]. L-methionine transport via ABC system (periplasm), encoded by BPFPEAIK_02156 and BPFPEAIK_02155 and BPFPEAIK_02157.
- hydron [periplasm] + L-methionine [cytosol] -> hydron [cytosol] + L-methionine [periplasm]. L-methionine tranport out via proton antiport (periplasm), encoded by BPFPEAIK_04523 or BPFPEAIK_01517.
- sodium(1+) [periplasm] + L-serine [periplasm] -> sodium(1+) [cytosol] + L-serine [cytosol]. L-serine via sodium symport (periplasm), encoded by BPFPEAIK_06493.
- L-serine [cytosol] -> L-serine [periplasm]. L-serine export via facilitated transport, encoded by BPFPEAIK_04196.
- hydron [periplasm] + L-serine [periplasm] -> hydron [cytosol] + L-serine [cytosol]. L-serine reversible transport via proton symport (periplasm), encoded by BPFPEAIK_06036 or BPFPEAIK_06536.
- ATP(4-) [cytosol] + H2O [cytosol] + L-isoleucine zwitterion [periplasm] -> ADP(3-) [cytosol] + hydron [cytosol] + L-isoleucine zwitterion [cytosol] + phosphate [cytosol]. L-isoleucine transport via ABC system (periplasm), encoded by BPFPEAIK_00409 and BPFPEAIK_00408 and BPFPEAIK_00416 and BPFPEAIK_00412 and BPFPEAIK_00406.
- hydron [periplasm] + L-isoleucine zwitterion [cytosol] -> hydron [cytosol] + L-isoleucine zwitterion [periplasm]. L-isoleucine transport out via proton antiport (periplasm), encoded by BPFPEAIK_01517.
- hydron [periplasm] + L-isoleucine zwitterion [periplasm] -> hydron [cytosol] + L-isoleucine zwitterion [cytosol]. L-isoleucine reversible transport via proton symport (periplasm), encoded by BPFPEAIK_02411.
- ATP(4-) [cytosol] + H2O [cytosol] + spermidine(3+) [periplasm] -> ADP(3-) [cytosol] + hydron [cytosol] + phosphate [cytosol] + spermidine(3+) [cytosol]. spermidine transport via ABC system (periplasm) (EC 3.6.3.31), encoded by (BPFPEAIK_03533 and BPFPEAIK_03608 and BPFPEAIK_03534 and BPFPEAIK_03609) or (BPFPEAIK_04045 and BPFPEAIK_04044 and BPFPEAIK_04043 and BPFPEAIK_04042).
- hydron [periplasm] + spermidine(3+) [cytosol] -> hydron [cytosol] + spermidine(3+) [periplasm]. spermidine transport out via proton antiport (periplasm), encoded by BPFPEAIK_04238 and BPFPEAIK_04236.
- ATP(4-) [cytosol] + glutathionate(1-) [periplasm] + H2O [cytosol] -> ADP(3-) [cytosol] + glutathionate(1-) [cytosol] + hydron [cytosol] + phosphate [cytosol]. Reduced glutathione via ABC system (periplasm), encoded by BPFPEAIK_03028 and BPFPEAIK_03026 and BPFPEAIK_03023 and BPFPEAIK_03030.
- ATP(4-) [cytosol] + glutathionate(1-) [cytosol] + H2O [cytosol] -> ADP(3-) [cytosol] + glutathionate(1-) [periplasm] + hydron [cytosol] + phosphate [cytosol]. glutathione export via ABC system (cytoplasm to periplasm), encoded by BPFPEAIK_03112 and BPFPEAIK_03114.
- glycine [periplasm] + sodium(1+) [periplasm] -> glycine [cytosol] + sodium(1+) [cytosol]. glycine transport in via sodium symport (periplasm), encoded by BPFPEAIK_01879.
- glycine [cytosol] <-> glycine [periplasm]. glycine transport via facillitated diffusion, encoded by BPFPEAIK_01171.
- glycine [periplasm] + hydron [periplasm] -> glycine [cytosol] + hydron [cytosol]. glycine transport in via proton symport (periplasm), encoded by BPFPEAIK_04527 or BPFPEAIK_01624.
- fructosyllysine(1+) [periplasm] + hydron [periplasm] -> fructosyllysine(1+) [cytosol] + hydron [cytosol]. Fructoselysine transport via proton symport (periplasm), encoded by BPFPEAIK_00270.
- hydron [periplasm] + psicosyllysine(1+) [periplasm] -> hydron [cytosol] + psicosyllysine(1+) [cytosol]. psicoselysine transport via proton symport (periplasm), encoded by BPFPEAIK_00270.
- beta-alanine [periplasm] + hydron [periplasm] -> beta-alanine [cytosol] + hydron [cytosol]. beta-alanine transport in via proton symport (periplasm), encoded by BPFPEAIK_01624.
- D-alanine [periplasm] + hydron [periplasm] -> D-alanine [cytosol] + hydron [cytosol]. D-alanine transport in via proton symport (periplasm), encoded by BPFPEAIK_01624.
- L-galactonate [periplasm] + hydron [periplasm] -> L-galactonate [cytosol] + hydron [cytosol]. L-galactonate transport via proton symport (periplasm), encoded by BPFPEAIK_01789.
- hydron [periplasm] + thymine [cytosol] -> hydron [cytosol] + thymine [periplasm]. thymine transport out via proton antiport (periplasm), no gene assigned.
- ethanolaminium(1+) [periplasm] + hydron [periplasm] -> ethanolaminium(1+) [cytosol] + hydron [cytosol]. ethanolamine transport in via proton symport, no gene assigned.
- L-alanyl-L-glutamate(1-) [periplasm] + hydron [periplasm] -> L-alanyl-L-glutamate(1-) [cytosol] + hydron [cytosol]. L-alanyl-L-glutamate transport in via proton symport (periplasm), encoded by BPFPEAIK_04294 or BPFPEAIK_00460 or BPFPEAIK_01498 or BPFPEAIK_02841.
- L-alanyl-D-glutamate(1-) [periplasm] + hydron [periplasm] -> L-alanyl-D-glutamate(1-) [cytosol] + hydron [cytosol]. L-alanyl-D-glutamate transport in via proton symport (periplasm), encoded by BPFPEAIK_02841 or BPFPEAIK_04294 or BPFPEAIK_00460 or BPFPEAIK_01498.
- biotinate [periplasm] + hydron [periplasm] -> biotinate [cytosol] + hydron [cytosol]. Biotin transport via proton symport (periplasm), no gene assigned.
- 3 hydron [periplasm] + D-tartrate(2-) [periplasm] -> 3 hydron [cytosol] + D-tartrate(2-) [cytosol]. D-tartrate transport via proton symport (3 H) (periplasm), encoded by BPFPEAIK_01487.
- (2R,4S)-2-methyltetrahydrofuran-2,3,3,4-tetrol [cytosol] -> (2R,4S)-2-methyltetrahydrofuran-2,3,3,4-tetrol [periplasm]. quorum signal AI-2 exporter, encoded by BPFPEAIK_04239.
- ATP(4-) [cytosol] + H2O [cytosol] + (2R,4S)-2-methyltetrahydrofuran-2,3,3,4-tetrol [periplasm] -> ADP(3-) [cytosol] + hydron [cytosol] + (2R,4S)-2-methyltetrahydrofuran-2,3,3,4-tetrol [cytosol] + phosphate [cytosol]. autoinducer-2 ABC transporter, encoded by BPFPEAIK_04164 and BPFPEAIK_04160 and BPFPEAIK_04163 and BPFPEAIK_04162.
- Cholate c [cytosol] + hydron [periplasm] -> Cholate c [periplasm] + hydron [cytosol]. cholate transport via proton antiport, encoded by BPFPEAIK_01752.
- 4-hydroxybenzoate [cytosol] + hydron [periplasm] -> 4-hydroxybenzoate [periplasm] + hydron [cytosol]. 4-hydroxybenzoate transport out via antiporter, encoded by BPFPEAIK_00118 and BPFPEAIK_00120.
- hydron [periplasm] + 3H-indole [periplasm] -> hydron [cytosol] + 3H-indole [cytosol]. Indole transport via proton symport, irreversible (periplasm), encoded by BPFPEAIK_00015.
- 1-O-methyl-Beta-D-glucuronate [periplasm] + hydron [periplasm] -> 1-O-methyl-Beta-D-glucuronate [cytosol] + hydron [cytosol]. 1-O-methyl-Beta-D-glucuronate transport via proton symport (periplasm), encoded by BPFPEAIK_04265.
- hydron [periplasm] + 7H-purine-2,6,8-triol [periplasm] -> hydron [cytosol] + 7H-purine-2,6,8-triol [cytosol]. uric acid transporter, encoded by BPFPEAIK_06189.
- hydron [periplasm] + uridine [periplasm] -> hydron [cytosol] + uridine [cytosol]. uridine transport in via proton symport (periplasm), encoded by GAP.
- hydron [periplasm] + S-methyl-L-methionine [periplasm] -> hydron [cytosol] + S-methyl-L-methionine [cytosol]. S-methylmethionine permease (periplasm), encoded by GAP.